A KEGG organism pathway
Organism: Vibrio parahaemolyticus O1:Kuk FDA_R31 (Prokaryotes > Bacteria > other Gammaproteobacteria > Vibrio)
Projected from a reference pathway through KEGG orthologs, so not all of it need apply to this organism.

## Genes
* M634_14170: peptidyl-prolyl cis-trans isomerase [K03767; EC 5.2.1.8]

Name of this pathway: Viral life cycle - HIV-1 - Vibrio parahaemolyticus O1:Kuk FDA_R31
KEGG pathway vpf03250
Class: Genetic Information Processing > Information processing in viruses
